Cardiolipin Biosynthesis CL(a-13:0/i-21:0/i-19:0/i-13:0) (SMP0048394, PW049300)

Organism: Homo sapiens
Category: Disease

Steps:
1. NADH + Dihydroxyacetone phosphate + Hydrogen Ion => NAD + Glycerol 3-phosphate; catalysed by Glycerol-3-phosphate dehydrogenase [NAD(+)], cytoplasmic (GPD1)
2. Anteisotridecanoyl-CoA + Glycerol 3-phosphate => Coenzyme A + LPA(a-13:0/0:0); catalysed by Glycerol-3-phosphate acyltransferase 1, mitochondrial (GPAM)
3. Isoheneicosanoyl-CoA + LPA(a-13:0/0:0) => Coenzyme A + PA(a-13:0/i-21:0); catalysed by 1-acyl-sn-glycerol-3-phosphate acyltransferase epsilon (AGPAT5)
4. Cytidine triphosphate + PA(a-13:0/i-21:0) => CDP-DG(a-13:0/i-21:0) + Pyrophosphate; catalysed by Phosphatidate cytidylyltransferase 2 (CDS2); EC 2.7.7.41
5. CDP-DG(a-13:0/i-21:0) + Glycerol 3-phosphate => Cytidine monophosphate + PGP(a-13:0/i-21:0); catalysed by CDP-diacylglycerol--glycerol-3-phosphate 3-phosphatidyltransferase, mitochondrial (PGS1); EC 2.7.8.5
6. PGP(a-13:0/i-21:0) + Water => PG(a-13:0/i-21:0) + Phosphate; catalysed by Phosphatidylglycerophosphatase and protein-tyrosine phosphatase 1 (PTPMT1)
7. PG(a-13:0/i-21:0) + CDP-DG(i-19:0/i-13:0) => Cytidine monophosphate + CL(a-13:0/i-21:0/i-19:0/i-13:0); catalysed by Cardiolipin synthase (CRLS1)

Linked pathways:
Glycolysis via Dihydroxyacetone phosphate

Proteins:
Phosphatidate cytidylyltransferase 2 (CDS2, O95674); Cardiolipin synthase (CRLS1, Q9UJA2); CDP-diacylglycerol--glycerol-3-phosphate 3-phosphatidyltransferase, mitochondrial (PGS1, Q32NB8); Glycerol-3-phosphate acyltransferase 1, mitochondrial (GPAM, Q9HCL2); Glycerol-3-phosphate dehydrogenase [NAD(+)], cytoplasmic (GPD1, P21695); Phosphatidylglycerophosphatase and protein-tyrosine phosphatase 1 (PTPMT1, Q8WUK0); 1-acyl-sn-glycerol-3-phosphate acyltransferase epsilon (AGPAT5, Q9NUQ2)

Metabolites:
Anteisotridecanoyl-CoA; CDP-DG(a-13:0/i-21:0); CDP-DG(i-19:0/i-13:0); CL(a-13:0/i-21:0/i-19:0/i-13:0); Coenzyme A; Cytidine monophosphate; Cytidine triphosphate; Dihydroxyacetone phosphate; Glycerol 3-phosphate; Hydrogen Ion; Isoheneicosanoyl-CoA; LPA(a-13:0/0:0); NAD; NADH; PA(a-13:0/i-21:0); PG(a-13:0/i-21:0); PGP(a-13:0/i-21:0); Phosphate; Pyrophosphate; Water

Summary:
Cardiolipin (CL) is an important component of the inner mitochondrial membrane where it constitutes about 20% of the total lipid composition. It is essential for the optimal function of numerous enzymes that are involved in mitochondrial energy metabolism. (Wikipedia) Cardiolipin biosynthesis occurs mainly in the mitochondria, but there also exists an alternative synthesis route for CDP-diacylglycerol that takes place in the endoplasmic reticulum. This second route may supplement this pathway. All membrane-localized enzymes are coloured dark green in the image. First, dihydroxyacetone phosphate (or glycerone phosphate) from glycolysis is used by the cytosolic enzyme glycerol-3-phosphate dehydrogenase [NAD(+)] to synthesize sn-glycerol 3-phosphate. Second, the mitochondrial outer membrane enzyme glycerol-3-phosphate acyltransferase esterifies an acyl-group to the sn-1 position of sn-glycerol 3-phosphate to form 1-acyl-sn-glycerol 3-phosphate (lysophosphatidic acid or LPA). Third, the enzyme 1-acyl-sn-glycerol-3-phosphate acyltransferase converts LPA into phosphatidic acid (PA or 1,2-diacyl-sn-glycerol 3-phosphate) by esterifying an acyl-group to the sn-2 position of the glycerol backbone. PA is then transferred to the inner mitochondrial membrane to continue cardiolipin synthesis. Fourth, magnesium-dependent phosphatidate cytidylyltransferase catalyzes the conversion of PA into CDP-diacylglycerol. Fifth, CDP-diacylglycerol--glycerol-3-phosphate 3-phosphatidyltransferase synthesizes phosphatidylglycerophosphate (PGP). Sixth, phosphatidylglycerophosphatase and protein-tyrosine phosphatase dephosphorylates PGP to form phosphatidylglycerol (PG). Last, cardiolipin synthase catalyzes the synthesis of cardiolipin by transferring a phosphatidyl group from a second CDP-diacylglycerol to PG. It requires a divalent metal cation cofactor. Newly synthesized cardiolipins undergo remodeling, a process carried out by the enzyme tafazzin. A mutated tafazzin gene disrupts this post-synthetic remodeling and causes Barth syndrome (BTHS), an X-linked human disease (PMID: 16973164). BTHS patients seem to lack acyl specificity and consequently, many potential cardiolipin species can exist (PMID: 16226238).

References:
PMID 16678169, PMID 21173190, PMID 22409430, PMID 18238778, PMID 16460752, PMID 24549054, PMID 7772607, PMID 14702039, PMID 17974005